P. pastoris model iMT1026 v3 (Ampholyt/ppa-yli-comparison): Oxidative Phosphorylation
Organism: Komagataella phaffii GS115
20 reactions and 127 genes.

- 5 H+ [mitochondria] + NADH [mitochondria] + Ubiquinone-6 [mitochondria] => NAD+ [mitochondria] + Ubiquinol-6 [mitochondria] + 4 H+ [mitochondrial intermembrane space]. NADH dehydrogenase, mitochondrial (EC 1.6.5.3), encoded by PAS_chr2-1_0456 and PAS_chr3_0808 and PAS_chr4_0120 and PAS_chr2-2_0366 and PAS_chr2-2_0235 and PAS_chr3_0585 and PAS_chr3_0619 and PAS_chr2-2_0462 and PAS_chr2-1_0359 and PAS_chr1-4_0575 and PAS_chr1-4_0371 and PAS_chr4_0535 and PAS_chr4_0355 and PAS_chr3_1188 and PAS_chr4_0142 and PAS_chr1-4_0039 and PAS_chr1-3_0210 and PAS_chr2-2_0169 and PAS_chr2-2_0035 and PAS_chr1-1_0172 and PAS_chr4_0960 and PAS_chr1-3_0117 and PAS_chr1-1_0124 and PAS_chr1-4_0274 and PAS_chr4_0245 and PAS_chr3_0104 and PAS_chr3_0907 and PAS_chr3_0911 and PAS_chr4_0283 and PAS_chr3_1199.
- 3 H+ [cytosol] + ADP [Golgi Apparatus] + Phosphate [Golgi Apparatus] => ATP [Golgi Apparatus] + H2O [Golgi Apparatus] + 2 H+ [Golgi Apparatus]. ATP synthase, Golgi Apparatus (EC 3.6.3.14), encoded by PAS_chr3_0704 and PAS_chr4_0990 and PAS_chr1-1_0195 and PAS_chr3_1236 and PAS_chr2-1_0687 and PAS_c131_0021 and PAS_chr3_1040 and PAS_chr1-3_0066 and PAS_chr2-2_0227 and PAS_chr4_0255 and PAS_chr4_0674 and PAS_chr1-1_0309 and PAS_chr2-1_0246.
- H+ [cytosol] + NADH [cytosol] + Ubiquinone-6 [mitochondria] => NAD+ [cytosol] + Ubiquinol-6 [mitochondria]. NADH dehydrogenase, cytosolic/mitochondrial (EC 1.6.99.3), encoded by PAS_chr1-4_0299.
- H+ + NADH + Ubiquinone-6 => NAD+ + Ubiquinol-6 in the mitochondria. NADH dehydrogenase, mitochondrial (EC 1.6.99.3), encoded by PAS_chr1-4_0299 or PAS_chr3_1119.
- H2O + ATP => H+ + Phosphate + ADP in the cytosol. ATPase (EC 3.6.1.15, 3.6.1.3, 3.6.1.5), encoded by PAS_chr3_0342 or PAS_chr1-3_0195 or PAS_chr1-1_0002 or PAS_chr1-1_0054 or PAS_chr1-1_0079 or PAS_chr1-1_0114 or PAS_chr1-1_0117 or PAS_chr1-1_0299 or PAS_chr1-1_0428 or PAS_chr1-4_0233 or PAS_chr1-4_0519 or PAS_chr2-1_0011 or PAS_chr2-1_0807 or PAS_chr2-1_0057 or PAS_chr2-1_0813 or PAS_chr2-1_0710 or PAS_chr2-1_0756 or PAS_chr3_0342 or PAS_chr3_0731 or PAS_chr3_0881 or PAS_chr3_0918 or PAS_chr3_1006 or PAS_chr3_1091 or (PAS_chr4_0736 and PAS_chr4_0731 and PAS_chr4_0226 and PAS_chr4_0300 and PAS_chr4_0387) or (PAS_chr4_0419 and PAS_chr4_0732).
- ATP + H2O => ADP + Phosphate + H+ in the endoplasmic Reticulum. ATPase, encoded by PAS_chr2-1_0140 or PAS_chr3_0230 or PAS_chr3_0368 or PAS_FragD_0026.
- ATP + H2O => ADP + Phosphate + H+ in the Golgi Apparatus. ATPase, encoded by PAS_chr1-4_0325 or PAS_chr4_0662.
- H2O + ATP => H+ + Phosphate + ADP in the mitochondria. ATPase, encoded by PAS_chr3_0365 or PAS_chr3_0402.
- 0.5 Oxygen + Ubiquinol-6 => H2O + Ubiquinone-6 in the mitochondria. Alternative oxidase (EC 1.10.3.11), encoded by PAS_chr3_0408.
- H+ + NADPH + FMN => NADP + Reduced FMN in the cytosol. NAD(P)H-flavin oxidoreductase (EC 1.5.1.29), encoded by PAS_chr3_0377 or PAS_chr1-4_0139.
- Phosphate [mitochondria] + ADP [mitochondria] + 4 H+ [mitochondrial intermembrane space] => H2O [mitochondria] + 3 H+ [mitochondria] + ATP [mitochondria]. ATP synthase, mitochondrial (EC 3.6.3.14), encoded by PAS_chr3_0576 and PAS_chr3_0460 and PAS_chr1-4_0465 and PAS_chr3_0819 and PAS_chr2-2_0165 and PAS_chr1-1_0315 and PAS_chr1-1_0191 and PAS_chr1-4_0445 and PAS_chr2-1_0751 and PAS_chr3_0059 and PAS_chr4_0892 and PAS_chr2-2_0119 and PAS_chr1-1_0484 and PAS_chr1-4_0445 and PAS_chr2-1_0612.
- 3 H+ [cytosol] + Phosphate [vacuole] + ADP [vacuole] => H2O [vacuole] + 2 H+ [vacuole] + ATP [vacuole]. ATP synthase, vacuole (EC 3.6.3.14), encoded by PAS_chr3_1093 and PAS_chr3_0704 and PAS_chr4_0990 and PAS_chr1-1_0195 and PAS_chr3_1236 and PAS_c131_0021 and PAS_chr2-1_0687 and PAS_chr3_1040 and PAS_chr2-2_0227 and PAS_chr4_0255 and PAS_chr1-1_0309 and PAS_chr4_0674 and PAS_chr2-1_0246 and PAS_chr1-3_0066.
- H2O + Diphosphate => H+ + 2 Phosphate in the cytosol. inorganic diphosphatase (EC 3.6.1.1), encoded by PAS_chr1-3_0028 or PAS_chr1-3_0070 or PAS_chr2-1_0101.
- H2O + Diphosphate => H+ + 2 Phosphate in the mitochondria. inorganic diphosphatase (EC 3.6.1.1), encoded by PAS_chr1-3_0070.
- Succinate + FAD <=> Fumarate + FADH2 in the mitochondria. succinate dehydrogenase (EC 1.3.99.1), encoded by PAS_chr3_0225.
- Ubiquinone-6 + FADH2 => Ubiquinol-6 + FAD in the mitochondria. succinate dehydrogenase (ubiquinone-6), mitochondrial (EC 1.3.5.1), encoded by PAS_chr3_1111 and PAS_chr2-2_0283 and PAS_chr4_0733 and PAS_chr1-4_0487 and PAS_chr3_0424.
- H+ [cytosol] + NADPH [cytosol] + Ubiquinone-6 [mitochondria] => NADP [cytosol] + Ubiquinol-6 [mitochondria]. NADPH dehydrogenase, cytosolic/mitochondrial (EC 1.6.99.3), encoded by PAS_chr1-4_0299.
- 2 H+ [mitochondria] + 2 Ferricytochrome c [mitochondria] + Ubiquinol-6 [mitochondria] => 2 Ferrocytochrome C [mitochondria] + Ubiquinone-6 [mitochondria] + 4 H+ [mitochondrial intermembrane space]. ubiquinol-6 cytochrome c reductase (EC 1.10.2.2), encoded by PAS_chr2-1_0850 and PAS_chr1-1_0322 and PAS_chr1-1_0322 and PAS_chr1-4_0313 and PAS_chr4_0018.
- 2 H+ + H2O2 + 2 Ferrocytochrome C => 2 H2O + 2 Ferricytochrome c in the mitochondria. Cytochrome c peroxidase, mitochondrial (EC 1.11.1.5), encoded by PAS_chr2-2_0127 or PAS_chr2-1_0115 or PAS_chr4_0018.
- 8 H+ [mitochondria] + 4 Ferrocytochrome C [mitochondria] + Oxygen [mitochondria] => 2 H2O [mitochondria] + 4 Ferricytochrome c [mitochondria] + 4 H+ [mitochondrial intermembrane space]. cytochrome c oxidase, mitochondrial (EC 1.9.3.1), encoded by PAS_chr3_0824 and PAS_chr3_0615 and PAS_chr2-1_0363 and PAS_chr4_0422 and PAS_chr2-2_0266 and PAS_chr2-1_0115 and PAS_chr2-1_0226 and PAS_chr2-1_0344 and PAS_chr2-2_0092 and PAS_chr3_0428 and PAS_chr3_0745 and PAS_chr4_0449 and PAS_chr4_0744 and PAS_chr4_0018.

Genes: PAS_chr2-1_0456, PAS_chr3_0808, PAS_chr4_0120, PAS_chr2-2_0366, PAS_chr2-2_0235, PAS_chr3_0585, PAS_chr3_0619, PAS_chr2-2_0462, PAS_chr2-1_0359, PAS_chr1-4_0575, PAS_chr1-4_0371, PAS_chr4_0535, PAS_chr4_0355, PAS_chr3_1188, PAS_chr4_0142, PAS_chr1-4_0039, PAS_chr1-3_0210, PAS_chr2-2_0169, PAS_chr2-2_0035, PAS_chr1-1_0172, PAS_chr4_0960, PAS_chr1-3_0117, PAS_chr1-1_0124, PAS_chr1-4_0274, PAS_chr4_0245, PAS_chr3_0104, PAS_chr3_0907, PAS_chr3_0911, PAS_chr4_0283, PAS_chr3_1199, PAS_chr2-1_0850, PAS_chr1-1_0322, PAS_chr1-4_0313, PAS_chr4_0018, PAS_chr3_0704, PAS_chr4_0990, PAS_chr1-1_0195, PAS_chr3_1236, PAS_chr2-1_0687, PAS_c131_0021, PAS_chr3_1040, PAS_chr1-3_0066, PAS_chr2-2_0227, PAS_chr4_0255, PAS_chr4_0674, PAS_chr1-1_0309, PAS_chr2-1_0246, PAS_chr1-4_0299, PAS_chr3_1119, PAS_chr3_0342, PAS_chr1-3_0195, PAS_chr1-1_0002, PAS_chr1-1_0054, PAS_chr1-1_0079, PAS_chr1-1_0114, PAS_chr1-1_0117, PAS_chr1-1_0299, PAS_chr1-1_0428, PAS_chr1-4_0233, PAS_chr1-4_0519, PAS_chr2-1_0011, PAS_chr2-1_0807, PAS_chr2-1_0057, PAS_chr2-1_0813, PAS_chr2-1_0710, PAS_chr2-1_0756, PAS_chr3_0731, PAS_chr3_0881, PAS_chr3_0918, PAS_chr3_1006, PAS_chr3_1091, PAS_chr4_0736, PAS_chr4_0731, PAS_chr4_0226, PAS_chr4_0300, PAS_chr4_0387, PAS_chr4_0419, PAS_chr4_0732, PAS_chr2-1_0140, PAS_chr3_0230, PAS_chr3_0368, PAS_FragD_0026, PAS_chr1-4_0325, PAS_chr4_0662, PAS_chr3_0365, PAS_chr3_0402, PAS_chr3_0408, PAS_chr3_0377, PAS_chr1-4_0139, PAS_chr3_0576, PAS_chr3_0460, PAS_chr1-4_0465, PAS_chr3_0819, PAS_chr2-2_0165, PAS_chr1-1_0315, PAS_chr1-1_0191, PAS_chr1-4_0445, PAS_chr2-1_0751, PAS_chr3_0059, PAS_chr4_0892, PAS_chr2-2_0119, PAS_chr1-1_0484, PAS_chr2-1_0612, PAS_chr3_1093, PAS_chr1-3_0028, PAS_chr1-3_0070, PAS_chr2-1_0101, PAS_chr3_0225, PAS_chr3_1111, PAS_chr2-2_0283, PAS_chr4_0733, PAS_chr1-4_0487, PAS_chr3_0424, PAS_chr2-2_0127, PAS_chr2-1_0115, PAS_chr3_0824, PAS_chr3_0615, PAS_chr2-1_0363, PAS_chr4_0422, PAS_chr2-2_0266, PAS_chr2-1_0226, PAS_chr2-1_0344, PAS_chr2-2_0092, PAS_chr3_0428, PAS_chr3_0745, PAS_chr4_0449, PAS_chr4_0744